Path2Models BMID000000141180: Biosynthesis of ansamycins
Organism: Spirochaeta coccoides (strain ATCC BAA-1237 / DSM 17374 / SPN1)
1 reaction and 2 genes.
The model assigns no subsystems; reactions are grouped by the KEGG pathway of their KEGG reaction, so a group may be only a fragment of its pathway. Arrows are two-way because the pipeline did not curate directions.

- sedoheptulose 7-phosphate(2-) + 1-deoxy-1-imino-D-erythrose 4-phosphate <=> 3-amino-3-deoxy-D-fructose 6-phosphate + D-ribose 5-phosphate in the intracellular. sedoheptulose-7-phosphate:D-glyceraldehyde-3-phosphate glycolaldehydetransferase (EC 2.2.1.-, 2.2.1.1), encoded by Spico_0121 or Spico_0122. KEGG R06590.